One subsystem of 264.27 (emmamglass/PATHGENN), a genome-scale metabolic model of Francisella tularensis subsp. novicida: 19 reactions and 16 genes.
The model file names no subsystems; reactions are grouped by the subsystem or pathway that their identifiers have in BiGG, VMH, KEGG or MetaCyc, so a group may be only a fragment of its pathway.
Gene identifiers with a prefix, such as ftn:FTN_0980, appear to be sequence matches in KEGG and can belong to other species.

reaction | equation | compartment | EC | gene rule | PMID
(R)-2-hydroxyacid:NAD+ oxidoreductase | (2R)-3-Sulfolactate + NAD <=> 3-Sulfopyruvate + NADH + H+ | cytosol | 1.1.1.272, 1.1.1.337 | ftn:FTN_0980 | -
L-Cysteate:2-oxoglutarate aminotransferase | L-Cysteate + 2-Oxoglutarate <=> L-Glutamate + 3-Sulfopyruvate | cytosol | 2.6.1.1 | ftn:FTN_1725 or ftn:FTN_0410 or ftn:FTN_1146 | -
3-Sulfino-L-Alanine:2-Oxoglutarate Aminotransferase | 3-Sulfinoalanine + 2-Oxoglutarate <=> 3-Sulfinopyruvate + L-Glutamate | cytosol | 2.6.1.1 | ftn:FTN_1725 or ftn:FTN_0410 or ftn:FTN_1146 | -
CGT | Mercaptopyruvate + L-Glutamate <=> 2-Oxoglutarate + L-Cysteine | cytosol | 2.6.1.1, 2.6.1.3 | ftn:FTN_1725 or ftn:FTN_0410 or ftn:FTN_1146 | -
2-keto-4-methylthiobutyrate transamination | 4-methylthio 2-oxobutyrate + L-Glutamate <=> 2-Oxoglutarate + L-Methionine | cytosol | 2.6.1.5, 2.6.1.57 | mdv:C5Q96_00430 | -
Methionine Adenosyltransferase | L-Methionine + H2O + ATP => Phosphate + PPi + S-Adenosyl-L-methionine + H+ | cytosol | 2.5.1.6 | ftl:FTL_1739 | -
Adenosylmethionine Decarboxylase | S-Adenosyl-L-methionine + H+ => S-Adenosylmethioninamine + CO2 | cytosol | 4.1.1.50 | ftu:FTT_0430 | -
Putrescine Aminopropyltransferase | Putrescine + S-Adenosylmethioninamine <=> Spermidine + H+ + 5-Methylthioadenosine | cytosol | 2.5.1.16 | fth:FTH_0498 | -
5'-methylthioadenosine nucleosidase | H2O + 5-Methylthioadenosine <=> 5-Methylthio-D-ribose + Adenine | cytosol | 3.2.2.16, 3.2.2.9 | ftn:FTN_0493 | -
S-Methyl-5'-Thioadenosine:Phosphate S-Methyl-5-Thio-Alpha-D-Ribosyl-Transferase | methylthioribose-1-phosphate + Adenine => 5-Methylthioadenosine + Phosphate | cytosol | 2.4.2.28 | bex:A11Q_868 | -
S-Adenosylmethioninamine:Spermidine 3-Aminopropyltransferase | Spermine + H+ + 5-Methylthioadenosine <=> Spermidine + S-Adenosylmethioninamine | cytosol | 2.5.1.16, 2.5.1.22 | fth:FTH_0498 | -
S-Adenosyl-L-homocysteine homocysteinylribohydrolase | H2O + S-Adenosyl-homocysteine <=> S-Ribosylhomocysteine + Adenine | cytosol | 3.2.2.9 | ftn:FTN_0493 | -
DNA (cytosine-5-)-methyltransferase | DNA cytosine + S-Adenosyl-L-methionine <=> DNA 5-methylcytosine + S-Adenosyl-homocysteine + H+ | cytosol | 2.1.1.37 | ank:AnaeK_3948 | -
3-Mercaptopyruvate:cyanide sulfurtransferase | Sulfite + Mercaptopyruvate <=> Pyruvate + H2S2O3 | cytosol | 2.8.1.2 | ftn:FTN_0120 | -
Homoserine O-Succinyltransferase | Succinyl-CoA + L-Homoserine => O-Succinyl-L-homoserine + CoA | cytosol | 2.3.1.46 | fpj:LA02_1943 | -
Acetyl-CoA:L-homoserine O-acetyltransferase | Acetyl-CoA + L-Homoserine => CoA + O-Acetyl-L-homoserine | cytosol | 2.3.1.31 | fpj:LA02_1943 | -
O-Acetyl-L-Homoserine:Hydrogen Sulfide S-(3-Amino-3-Carboxypropyl)Transferase | H2S + O-Acetyl-L-homoserine => Homocysteine + Acetate | cytosol | 2.5.1.49, 4.2.99.10 | fph:Fphi_0333 | -
3-Sulfino-L-alanine 4-carboxy-lyase | 3-Sulfinoalanine + H+ <=> Sulfur dioxide + L-Alanine | cytosol | 4.1.1.12 | fcf:FNFX1_0347 | -
L-Serine hydro-lyase (deaminating) | L-Serine <=> Dehydroalanine + H2O | cytosol | 4.3.1.17 | fcf:FNFX1_0755 | -

Subsystem: Cysteine and methionine metabolism